Pathway: Carbon metabolism - Acinetobacter baumannii MDR-TJ
KEGG pathway abr01200
Organism: Acinetobacter baumannii MDR-TJ (Prokaryotes > Bacteria > other Gammaproteobacteria > Acinetobacter)
Derived from the reference map by orthology, which does not show that the pathway is active here.
Class: Pathway map

Carbon metabolism is the most basic aspect of life. This map presents an overall view of central carbon metabolism, where the number of carbons is shown for each compound denoted by a circle, excluding a cofactor (CoA, CoM, THF, or THMPT) that is replaced by an asterisk. The map contains carbon utilization pathways of glycolysis (map00010), pentose phosphate pathway (map00030), and citrate cycle (map00020), and six known carbon fixation pathways (map00710 and map00720) as well as some pathways of methane metabolism (map00680). The six carbon fixation pathways are: (1) reductive pentose phosphate cycle (Calvin cycle) in plants and cyanobacteria that perform oxygenic photosynthesis, (2) reductive citrate cycle in photosynthetic green sulfur bacteria and some chemolithoautotrophs, (3) 3-hydroxypropionate bi-cycle in photosynthetic green nonsulfur bacteria, two variants of 4-hydroxybutyrate pathways in Crenarchaeota called (4) hydroxypropionate-hydroxybutyrate cycle and (5) dicarboxylate-hydroxybutyrate cycle, and (6) reductive acetyl-CoA pathway in methanogenic bacteria.

## Citrate cycle (TCA cycle, Krebs cycle) (module M00009, complete in this genome)
(1) Acetyl-CoA + Oxaloacetate <=> Citrate. Citrate + CoA <=> Acetyl-CoA + H2O + Oxaloacetate (R00351, EC 2.3.3.1, 2.3.3.5). Catalysed by citrate synthase: ABTJ_00751; 2-methylcitrate synthase: ABTJ_03735.
(2) Citrate => Isocitrate. Citrate <=> cis-Aconitate + H2O (R01325, EC 4.2.1.3). Catalysed by aconitate hydratase: ABTJ_03223; aconitate hydratase 2 / 2-methylisocitrate dehydratase: ABTJ_01414. Then: Isocitrate <=> cis-Aconitate + H2O (R01900, EC 4.2.1.3). Catalysed by aconitate hydratase: ABTJ_03223; aconitate hydratase 2 / 2-methylisocitrate dehydratase: ABTJ_01414. Alternatively: Citrate <=> Isocitrate (R01324, EC 4.2.1.3). Catalysed by aconitate hydratase: ABTJ_03223; aconitate hydratase 2 / 2-methylisocitrate dehydratase: ABTJ_01414.
(3) Isocitrate => 2-Oxoglutarate. Isocitrate + NADP+ <=> Oxalosuccinate + NADPH + H+ (R01899, EC 1.1.1.42). Catalysed by isocitrate dehydrogenase: ABTJ_01028, ABTJ_01030. Then: Oxalosuccinate <=> 2-Oxoglutarate + CO2 (R00268, EC 1.1.1.42). Catalysed by isocitrate dehydrogenase: ABTJ_01028, ABTJ_01030. Alternatively: Isocitrate + NADP+ <=> 2-Oxoglutarate + CO2 + NADPH + H+ (R00267, EC 1.1.1.42). Catalysed by isocitrate dehydrogenase: ABTJ_01028, ABTJ_01030.
(4) 2-Oxoglutarate + Enzyme N6-(lipoyl)lysine => [Dihydrolipoyllysine-residue succinyltransferase] S-succinyldihydrolipoyllysine. 2-Oxoglutarate + Thiamin diphosphate <=> 3-Carboxy-1-hydroxypropyl-ThPP + CO2 (R00621, EC 1.2.4.2). Catalysed by 2-oxoglutarate dehydrogenase E1 component: ABTJ_00756. Then: 3-Carboxy-1-hydroxypropyl-ThPP + Enzyme N6-(lipoyl)lysine <=> [Dihydrolipoyllysine-residue succinyltransferase] S-succinyldihydrolipoyllysine + Thiamin diphosphate (R03316, EC 1.2.4.2). Catalysed by 2-oxoglutarate dehydrogenase E1 component: ABTJ_00756. Alternatively: 2-Oxoglutarate + Enzyme N6-(lipoyl)lysine <=> [Dihydrolipoyllysine-residue succinyltransferase] S-succinyldihydrolipoyllysine + CO2 (R01700, EC 1.2.4.2). Catalysed by 2-oxoglutarate dehydrogenase E1 component: ABTJ_00756.
(5) [Dihydrolipoyllysine-residue succinyltransferase] S-succinyldihydrolipoyllysine => Succinyl-CoA + Enzyme N6-(dihydrolipoyl)lysine. Succinyl-CoA + Enzyme N6-(dihydrolipoyl)lysine <=> CoA + [Dihydrolipoyllysine-residue succinyltransferase] S-succinyldihydrolipoyllysine (R02570, EC 2.3.1.61). Catalysed by 2-oxoglutarate dehydrogenase E2 component (dihydrolipoamide succinyltransferase): ABTJ_00757.
(6) Enzyme N6-(dihydrolipoyl)lysine => Enzyme N6-(lipoyl)lysine. Enzyme N6-(dihydrolipoyl)lysine + NAD+ <=> Enzyme N6-(lipoyl)lysine + NADH + H+ (R07618, EC 1.8.1.4). Catalysed by dihydrolipoyl dehydrogenase: ABTJ_00519, ABTJ_00758, ABTJ_01970.
(7) Succinyl-CoA <=> Succinate. ATP + Succinate + CoA <=> ADP + Orthophosphate + Succinyl-CoA (R00405, EC 6.2.1.5). Catalysed by succinyl-CoA synthetase alpha subunit: ABTJ_00760; succinyl-CoA synthetase beta subunit: ABTJ_00759. Alternatively: Succinyl-CoA + Acetate <=> Acetyl-CoA + Succinate (R10343, EC 2.8.3.18). Catalysed by succinyl-CoA:acetate CoA-transferase: ABTJ_00260.
(8) Succinate <=> Fumarate. Quinone + Succinate <=> Hydroquinone + Fumarate (R02164, EC 1.3.5.1). Catalysed by succinate dehydrogenase flavoprotein subunit: ABTJ_00754; succinate dehydrogenase iron-sulfur subunit: ABTJ_00755; succinate dehydrogenase cytochrome b subunit: ABTJ_00752; succinate dehydrogenase membrane anchor subunit: ABTJ_00753.
(9) Fumarate <=> (S)-Malate. (S)-Malate <=> Fumarate + H2O (R01082, EC 4.2.1.2). Catalysed by fumarate hydratase, class I: ABTJ_03293; fumarate hydratase, class II: ABTJ_01598.
(10) (S)-Malate => Oxaloacetate. (S)-Malate + NAD+ <=> Oxaloacetate + NADH + H+ (R00342, EC 1.1.1.37). Catalysed by malate dehydrogenase: ABTJ_00472. Alternatively: (S)-Malate + Quinone <=> Oxaloacetate + Hydroquinone (R00361, EC 1.1.5.4). Catalysed by malate dehydrogenase (quinone): ABTJ_02885.

## Methylcitrate cycle (module M00982, complete in this genome)
(1) Oxaloacetate + Propanoyl-CoA <=> 2-Methylcitrate. 2-Methylcitrate + CoA <=> Propanoyl-CoA + Oxaloacetate + H2O (R00931, EC 2.3.3.5). Catalysed by 2-methylcitrate synthase: ABTJ_03735.
(2) 2-Methylcitrate => 2-Methyl-trans-aconitate. 2-Methylcitrate <=> 2-Methyl-trans-aconitate + H2O (R11263, EC 4.2.1.117). Catalysed by 2-methylcitrate dehydratase (2-methyl-trans-aconitate forming): ABTJ_03734.
(3) 2-Methyl-trans-aconitate <=> (Z)-But-2-ene-1,2,3-tricarboxylate (R11264, EC 5.3.3.-). Catalysed by 2-methylaconitate isomerase: ABTJ_00701.
(4) (Z)-But-2-ene-1,2,3-tricarboxylate <=> (2S,3R)-3-Hydroxybutane-1,2,3-tricarboxylate. (2S,3R)-3-Hydroxybutane-1,2,3-tricarboxylate <=> (Z)-But-2-ene-1,2,3-tricarboxylate + H2O (R04425, EC 4.2.1.99). Catalysed by aconitate hydratase 2 / 2-methylisocitrate dehydratase: ABTJ_01414; aconitate hydratase A / 2-methylisocitrate dehydratase: ABTJ_03223.
(5) (2S,3R)-3-Hydroxybutane-1,2,3-tricarboxylate <=> Succinate. (2S,3R)-3-Hydroxybutane-1,2,3-tricarboxylate <=> Pyruvate + Succinate (R00409, EC 4.1.3.30). Catalysed by isocitrate/methylisocitrate lyase: ABTJ_02803; methylisocitrate lyase: ABTJ_03736.
(6) Succinate <=> Fumarate. Reaction R02164 (ABTJ_00754, ABTJ_00755, ABTJ_00752, ABTJ_00753), as in step 8 of module M00009.
(7) Fumarate <=> (S)-Malate. Reaction R01082 (ABTJ_03293, ABTJ_01598), as in step 9 of module M00009.
(8) (S)-Malate => Oxaloacetate. Reaction R00342 (ABTJ_00472), as in step 10 of module M00009. Alternatively: Reaction R00361 (ABTJ_02885), as in step 10 of module M00009.

## Pentose phosphate pathway, non-oxidative phase, fructose-6P => ribose-5P (module M00007, complete in this genome)
(1) D-Fructose 6-phosphate + D-Glyceraldehyde 3-phosphate <=> D-Erythrose 4-phosphate + D-Xylulose 5-phosphate (R01067, EC 2.2.1.1). Catalysed by transketolase: ABTJ_02142, ABTJ_02840, ABTJ_02841.
(2) D-Erythrose 4-phosphate + D-Fructose 6-phosphate <=> Sedoheptulose 7-phosphate + D-Glyceraldehyde 3-phosphate. Sedoheptulose 7-phosphate + D-Glyceraldehyde 3-phosphate <=> D-Erythrose 4-phosphate + D-Fructose 6-phosphate (R08575, EC 2.2.1.2). Catalysed by transaldolase: ABTJ_01484.
(3) Sedoheptulose 7-phosphate + D-Glyceraldehyde 3-phosphate <=> D-Ribose 5-phosphate + D-Xylulose 5-phosphate (R01641, EC 2.2.1.1). Catalysed by transketolase: ABTJ_02142, ABTJ_02840, ABTJ_02841.
(4) D-Xylulose 5-phosphate <=> D-Ribulose 5-phosphate. D-Ribulose 5-phosphate <=> D-Xylulose 5-phosphate (R01529, EC 5.1.3.1). Catalysed by ribulose-phosphate 3-epimerase: ABTJ_03128, ABTJ_03698.
(5) D-Ribulose 5-phosphate <=> D-Ribose 5-phosphate. D-Ribose 5-phosphate <=> D-Ribulose 5-phosphate (R01056, EC 5.3.1.6). Catalysed by ribose 5-phosphate isomerase A: ABTJ_01683.

## Glyoxylate cycle (module M00012, complete in this genome)
(1) Acetyl-CoA + Oxaloacetate <=> Citrate. Reaction R00351 (ABTJ_00751, ABTJ_03735), as in step 1 of module M00009.
(2) Citrate => cis-Aconitate. Reaction R01325 (ABTJ_03223, ABTJ_01414), as in step 2 of module M00009.
(3) cis-Aconitate => Isocitrate. Reaction R01900 (ABTJ_03223, ABTJ_01414), as in step 2 of module M00009.
(4) Isocitrate => Glyoxylate. Isocitrate <=> Succinate + Glyoxylate (R00479, EC 4.1.3.1). Catalysed by isocitrate/methylisocitrate lyase: ABTJ_02803.
(5) Acetyl-CoA + Glyoxylate <=> (S)-Malate. (S)-Malate + CoA <=> Acetyl-CoA + H2O + Glyoxylate (R00472, EC 2.3.3.9). Catalysed by malate synthase: ABTJ_02080.
(6) (S)-Malate <=> Oxaloacetate. Reaction R00342 (ABTJ_00472), as in step 10 of module M00009.

## Serine biosynthesis, glycerate-3P => serine (module M00020, complete in this genome)
(1) 3-Phospho-D-glycerate => 3-Phosphonooxypyruvate. 3-Phospho-D-glycerate + NAD+ <=> 3-Phosphonooxypyruvate + NADH + H+ (R01513, EC 1.1.1.95). Catalysed by D-3-phosphoglycerate dehydrogenase / 2-oxoglutarate reductase: ABTJ_00340, ABTJ_01811.
(2) 3-Phosphonooxypyruvate => O-Phospho-L-serine. O-Phospho-L-serine + 2-Oxoglutarate <=> 3-Phosphonooxypyruvate + L-Glutamate (R04173, EC 2.6.1.52). Catalysed by phosphoserine aminotransferase: ABTJ_00855.
(3) O-Phospho-L-serine => L-Serine. O-Phospho-L-serine + H2O <=> L-Serine + Orthophosphate (R00582, EC 3.1.3.3). Catalysed by phosphoserine phosphatase: ABTJ_00093; phosphoserine / homoserine phosphotransferase: ABTJ_00689.

## Cysteine biosynthesis, serine => cysteine (module M00021, complete in this genome)
(1) L-Serine => O-Acetyl-L-serine. L-Serine + Acetyl-CoA <=> O-Acetyl-L-serine + CoA (R00586, EC 2.3.1.30). Catalysed by serine O-acetyltransferase: ABTJ_02208, ABTJ_02264.
(2) O-Acetyl-L-serine + Hydrogen sulfide => L-Cysteine. O-Acetyl-L-serine + Hydrogen sulfide <=> L-Cysteine + Acetate (R00897, EC 2.5.1.47). Catalysed by cysteine synthase: ABTJ_03626.

## Phosphate acetyltransferase-acetate kinase pathway, acetyl-CoA => acetate (module M00579, complete in this genome)
(1) Acetyl-CoA <=> Acetyl phosphate. Acetyl-CoA + Orthophosphate <=> CoA + Acetyl phosphate (R00230, EC 2.3.1.8). Catalysed by phosphate acetyltransferase: ABTJ_03292.
(2) Acetyl phosphate <=> Acetate. ATP + Acetate <=> ADP + Acetyl phosphate (R00315, EC 2.7.2.1). Catalysed by acetate kinase: ABTJ_03291.

## Reductive pentose phosphate cycle (Calvin cycle) (module M00165, partly present)
(1) CO2 + D-Ribulose 1,5-bisphosphate => 3-Phospho-D-glycerate. Reaction R00024. No gene is listed for this step.
(2) 3-Phospho-D-glycerate <=> 3-Phospho-D-glyceroyl phosphate. ATP + 3-Phospho-D-glycerate <=> ADP + 3-Phospho-D-glyceroyl phosphate (R01512, EC 2.7.2.3). Catalysed by phosphoglycerate kinase: ABTJ_02118.
(3) 3-Phospho-D-glyceroyl phosphate <=> D-Glyceraldehyde 3-phosphate. D-Glyceraldehyde 3-phosphate + Orthophosphate + NAD+ <=> 3-Phospho-D-glyceroyl phosphate + NADH + H+ (R01061, EC 1.2.1.12). Catalysed by glyceraldehyde 3-phosphate dehydrogenase (phosphorylating): ABTJ_00936, ABTJ_02553.
(4) D-Glyceraldehyde 3-phosphate <=> Glycerone phosphate (R01015, EC 5.3.1.1). Catalysed by triosephosphate isomerase (TIM): ABTJ_03444.
(5) D-Glyceraldehyde 3-phosphate + Glycerone phosphate <=> D-Fructose 1,6-bisphosphate. D-Fructose 1,6-bisphosphate <=> Glycerone phosphate + D-Glyceraldehyde 3-phosphate (R01068, EC 4.1.2.13). Catalysed by fructose-bisphosphate aldolase, class II: ABTJ_02116.
(6) D-Fructose 1,6-bisphosphate => D-Fructose 6-phosphate. D-Fructose 1,6-bisphosphate + H2O <=> D-Fructose 6-phosphate + Orthophosphate (R00762, EC 3.1.3.11). Catalysed by fructose-1,6-bisphosphatase I: ABTJ_00876.
(7) D-Fructose 6-phosphate + D-Glyceraldehyde 3-phosphate <=> D-Erythrose 4-phosphate + D-Xylulose 5-phosphate. Reaction R01067 (ABTJ_02142, ABTJ_02840, ABTJ_02841), as in step 1 of module M00007.
(8) D-Erythrose 4-phosphate + Glycerone phosphate => Sedoheptulose 1,7-bisphosphate. Sedoheptulose 1,7-bisphosphate <=> Glycerone phosphate + D-Erythrose 4-phosphate (R01829, EC 4.1.2.13). Catalysed by fructose-bisphosphate aldolase, class II: ABTJ_02116.
(9) From the product of step 7: D-Erythrose 4-phosphate + D-Fructose 6-phosphate <=> Sedoheptulose 7-phosphate + D-Glyceraldehyde 3-phosphate. Reaction R08575 (ABTJ_01484), as in step 2 of module M00007.
(10) From the product of step 8: Sedoheptulose 1,7-bisphosphate => Sedoheptulose 7-phosphate. Reaction R01845. No gene is listed for this step.
(11) Sedoheptulose 7-phosphate + D-Glyceraldehyde 3-phosphate <=> D-Ribose 5-phosphate + D-Xylulose 5-phosphate. Reaction R01641 (ABTJ_02142, ABTJ_02840, ABTJ_02841), as in step 3 of module M00007.
(12) D-Ribose 5-phosphate <=> D-Ribulose 5-phosphate. Reaction R01056 (ABTJ_01683), as in step 5 of module M00007.
(13) From the product of step 11: D-Xylulose 5-phosphate <=> D-Ribulose 5-phosphate. Reaction R01529 (ABTJ_03128, ABTJ_03698), as in step 4 of module M00007.
(14) D-Ribulose 5-phosphate => D-Ribulose 1,5-bisphosphate. Reaction R01523. No gene is listed for this step.

## Pentose phosphate pathway (Pentose phosphate cycle) (module M00004, partly present)
(1) beta-D-Glucose 6-phosphate => D-Glucono-1,5-lactone 6-phosphate. Reaction R02736 or R10907. No gene is listed for this step.
(2) D-Glucono-1,5-lactone 6-phosphate => 6-Phospho-D-gluconate. D-Glucono-1,5-lactone 6-phosphate + H2O <=> 6-Phospho-D-gluconate (R02035, EC 3.1.1.31). Catalysed by 6-phosphogluconolactonase: ABTJ_01498.
(3) 6-Phospho-D-gluconate => D-Ribulose 5-phosphate. Reaction R01528 or R10221. No gene is listed for this step.
(4) D-Ribulose 5-phosphate <=> D-Xylulose 5-phosphate. Reaction R01529 (ABTJ_03128, ABTJ_03698), as in step 4 of module M00007.
(5) From the product of step 3: D-Ribulose 5-phosphate <=> D-Ribose 5-phosphate. Reaction R01056 (ABTJ_01683), as in step 5 of module M00007.
(6) D-Ribose 5-phosphate + D-Xylulose 5-phosphate <=> Sedoheptulose 7-phosphate + D-Glyceraldehyde 3-phosphate. Reaction R01641 (ABTJ_02142, ABTJ_02840, ABTJ_02841), as in step 3 of module M00007.
(7) Sedoheptulose 7-phosphate + D-Glyceraldehyde 3-phosphate <=> D-Erythrose 4-phosphate + D-Fructose 6-phosphate. Reaction R08575 (ABTJ_01484), as in step 2 of module M00007.
(8) D-Erythrose 4-phosphate + D-Xylulose 5-phosphate <=> D-Fructose 6-phosphate + D-Glyceraldehyde 3-phosphate. Reaction R01067 (ABTJ_02142, ABTJ_02840, ABTJ_02841), as in step 1 of module M00007.
(9) D-Fructose 6-phosphate <=> alpha-D-Glucose 6-phosphate. alpha-D-Glucose 6-phosphate <=> D-Fructose 6-phosphate (R13199, EC 5.3.1.9). Catalysed by glucose-6-phosphate isomerase: ABTJ_03745.
(10) alpha-D-Glucose 6-phosphate <=> beta-D-Glucose 6-phosphate (R02739, EC 5.3.1.9). Catalysed by glucose-6-phosphate isomerase: ABTJ_03745.

## Glycolysis (Embden-Meyerhof pathway), glucose => pyruvate (module M00001, partly present)
(1) alpha-D-Glucose => alpha-D-Glucose 6-phosphate. Reaction R01786 or R02189 or R09085. No gene is listed for this step.
(2) alpha-D-Glucose 6-phosphate <=> D-Fructose 6-phosphate. Reaction R13199 (ABTJ_03745), as in step 9 of module M00004.
(3) D-Fructose 6-phosphate => D-Fructose 1,6-bisphosphate. Reaction R00756 or R05805. No gene is listed for this step.
(4) D-Fructose 1,6-bisphosphate <=> Glycerone phosphate + D-Glyceraldehyde 3-phosphate. Reaction R01068 (ABTJ_02116), as in step 5 of module M00165.
(5) Glycerone phosphate <=> D-Glyceraldehyde 3-phosphate. Reaction R01015 (ABTJ_03444), as in step 4 of module M00165.
(6) D-Glyceraldehyde 3-phosphate <=> 3-Phospho-D-glyceroyl phosphate. Reaction R01061 (ABTJ_00936, ABTJ_02553), as in step 3 of module M00165.
(7) 3-Phospho-D-glyceroyl phosphate <=> 3-Phospho-D-glycerate. Reaction R01512 (ABTJ_02118), as in step 2 of module M00165.
(8) 3-Phospho-D-glycerate <=> 2-Phospho-D-glycerate. 2-Phospho-D-glycerate <=> 3-Phospho-D-glycerate (R01518, EC 5.4.2.12). Catalysed by 2,3-bisphosphoglycerate-independent phosphoglycerate mutase: ABTJ_03542.
(9) 2-Phospho-D-glycerate <=> Phosphoenolpyruvate. 2-Phospho-D-glycerate <=> Phosphoenolpyruvate + H2O (R00658, EC 4.2.1.11). Catalysed by enolase 1/2/3: ABTJ_01702.
(10) Phosphoenolpyruvate => Pyruvate. Reaction R00200. No gene is listed for this step.

## Entner-Doudoroff pathway, glucose-6P => glyceraldehyde-3P + pyruvate (module M00008, partly present)
(1) beta-D-Glucose 6-phosphate => D-Glucono-1,5-lactone 6-phosphate. Reaction R02736. No gene is listed for this step.
(2) D-Glucono-1,5-lactone 6-phosphate => 6-Phospho-D-gluconate. Reaction R02035 (ABTJ_01498), as in step 2 of module M00004.
(3) 6-Phospho-D-gluconate => 2-Dehydro-3-deoxy-6-phospho-D-gluconate. 6-Phospho-D-gluconate <=> 2-Dehydro-3-deoxy-6-phospho-D-gluconate + H2O (R02036, EC 4.2.1.12). Catalysed by phosphogluconate dehydratase: ABTJ_03290.
(4) 2-Dehydro-3-deoxy-6-phospho-D-gluconate <=> D-Glyceraldehyde 3-phosphate + Pyruvate (R05605, EC 4.1.2.14). Catalysed by 2-dehydro-3-deoxyphosphogluconate aldolase / (4S)-4-hydroxy-2-oxoglutarate aldolase: ABTJ_03289.

## C4-dicarboxylic acid cycle, NADP - malic enzyme type (module M00172, partly present)
(1) Phosphoenolpyruvate => Oxaloacetate. Orthophosphate + Oxaloacetate <=> H2O + Phosphoenolpyruvate + CO2 (R00345, EC 4.1.1.31). Catalysed by phosphoenolpyruvate carboxylase: ABTJ_00032.
(2) Oxaloacetate <=> (S)-Malate. Reaction R00343. No gene is listed for this step.
(3) (S)-Malate <=> Pyruvate + CO2. (S)-Malate + NADP+ <=> Pyruvate + CO2 + NADPH + H+ (R00216, EC 1.1.1.40). Catalysed by malate dehydrogenase (oxaloacetate-decarboxylating)(NADP+): ABTJ_01177.
(4) Pyruvate => Phosphoenolpyruvate. Reaction R00206. No gene is listed for this step.

## Further reactions
* Acetyl-CoA => Malonyl-CoA. ATP + Acetyl-CoA + HCO3- <=> ADP + Orthophosphate + Malonyl-CoA (R00742, EC 6.4.1.2). Catalysed by acetyl-CoA carboxylase, biotin carboxylase subunit: ABTJ_01573; acetyl-CoA carboxylase carboxyl transferase subunit alpha: ABTJ_03173; acetyl-CoA carboxylase carboxyl transferase subunit beta: ABTJ_00589; acetyl-CoA carboxylase biotin carboxyl carrier protein: ABTJ_01574; acetyl-CoA/propionyl-CoA/long-chain acyl-CoA carboxylase, biotin carboxylase, biotin carboxyl carrier protein: ABTJ_02438.
* 3-Hydroxypropionyl-CoA => Propenoyl-CoA. 3-Hydroxypropionyl-CoA <=> Propenoyl-CoA + H2O (R03045, EC 4.2.1.17). Catalysed by 3-hydroxyacyl-CoA dehydrogenase / enoyl-CoA hydratase / 3-hydroxybutyryl-CoA epimerase: ABTJ_00604; 3-hydroxyacyl-CoA dehydrogenase / enoyl-CoA hydratase / 3-hydroxybutyryl-CoA epimerase / enoyl-CoA isomerase: ABTJ_03469.
* Propanoyl-CoA => (S)-Methylmalonyl-CoA. ATP + Propanoyl-CoA + HCO3- <=> ADP + Orthophosphate + (S)-Methylmalonyl-CoA (R01859, EC 6.4.1.3). Catalysed by acetyl-CoA/propionyl-CoA/long-chain acyl-CoA carboxylase, biotin carboxylase, biotin carboxyl carrier protein: ABTJ_02438.
* Crotonoyl-CoA <=> (S)-3-Hydroxybutanoyl-CoA. (S)-3-Hydroxybutanoyl-CoA <=> Crotonoyl-CoA + H2O (R03026, EC 4.2.1.17). Catalysed by 3-hydroxyacyl-CoA dehydrogenase / enoyl-CoA hydratase / 3-hydroxybutyryl-CoA epimerase: ABTJ_00604; 3-hydroxyacyl-CoA dehydrogenase / enoyl-CoA hydratase / 3-hydroxybutyryl-CoA epimerase / enoyl-CoA isomerase: ABTJ_03469.
* (S)-3-Hydroxybutanoyl-CoA <=> Acetoacetyl-CoA. (S)-3-Hydroxybutanoyl-CoA + NAD+ <=> Acetoacetyl-CoA + NADH + H+ (R01975, EC 1.1.1.35). Catalysed by 3-hydroxyacyl-CoA dehydrogenase / enoyl-CoA hydratase / 3-hydroxybutyryl-CoA epimerase: ABTJ_00604; 3-hydroxyacyl-CoA dehydrogenase / enoyl-CoA hydratase / 3-hydroxybutyryl-CoA epimerase / enoyl-CoA isomerase: ABTJ_03469.
* Acetoacetyl-CoA <=> Acetyl-CoA. 2 Acetyl-CoA <=> CoA + Acetoacetyl-CoA (R00238, EC 2.3.1.9). Catalysed by acetyl-CoA C-acetyltransferase: ABTJ_00605, ABTJ_00614, ABTJ_01487, ABTJ_01941.
* Pyruvate => Phosphoenolpyruvate. ATP + Pyruvate + H2O <=> AMP + Phosphoenolpyruvate + Orthophosphate (R00199, EC 2.7.9.2). Catalysed by pyruvate, water dikinase: ABTJ_01377.
* Hydrogen peroxide => Oxygen. 2 Hydrogen peroxide <=> Oxygen + 2 H2O (R00009, EC 1.11.1.6). Catalysed by catalase: ABTJ_01774, ABTJ_02285, ABTJ_02352.
* Glycine => L-Serine. 5,10-Methylenetetrahydrofolate + Glycine + H2O <=> Tetrahydrofolate + L-Serine (R00945, EC 2.1.2.1). Catalysed by glycine hydroxymethyltransferase: ABTJ_01211.
* Glycine => Ammonia. Glycine + Tetrahydrofolate + NAD+ <=> 5,10-Methylenetetrahydrofolate + Ammonia + CO2 + NADH + H+ (R01221, EC 1.4.1.27). Catalysed by dihydrolipoyl dehydrogenase: ABTJ_00519, ABTJ_00758, ABTJ_01970; glycine cleavage system H protein: ABTJ_02130.
* (S)-Malate <=> Pyruvate. (S)-Malate + NAD+ <=> Pyruvate + CO2 + NADH + H+ (R00214, EC 1.1.1.38). Catalysed by malate dehydrogenase (oxaloacetate-decarboxylating): ABTJ_03664.
* Acetate => Acetyl-CoA. ATP + Acetate + CoA <=> AMP + Diphosphate + Acetyl-CoA (R00235, EC 6.2.1.1). Catalysed by acetyl-CoA synthetase: ABTJ_00176, ABTJ_01396, ABTJ_03706.
* 10-Formyltetrahydrofolate => 5,10-Methenyltetrahydrofolate. 5,10-Methenyltetrahydrofolate + H2O <=> 10-Formyltetrahydrofolate + H+ (R01655, EC 3.5.4.9). Catalysed by methylenetetrahydrofolate dehydrogenase (NADP+) / methenyltetrahydrofolate cyclohydrolase: ABTJ_00794.
* 5,10-Methenyltetrahydrofolate => 5,10-Methylenetetrahydrofolate. 5,10-Methylenetetrahydrofolate + NADP+ <=> 5,10-Methenyltetrahydrofolate + NADPH (R01220, EC 1.5.1.5). Catalysed by methylenetetrahydrofolate dehydrogenase (NADP+) / methenyltetrahydrofolate cyclohydrolase: ABTJ_00794.
* 5,10-Methylenetetrahydrofolate => 5-Methyltetrahydrofolate. 5-Methyltetrahydrofolate + NAD+ <=> 5,10-Methylenetetrahydrofolate + NADH + H+ (R07168, EC 1.5.1.54). Catalysed by methylenetetrahydrofolate reductase (NADH): ABTJ_01180, ABTJ_01840.
* Propanoyl-CoA => Propenoyl-CoA. Electron-transferring flavoprotein + Propanoyl-CoA <=> Reduced electron-transferring flavoprotein + Propenoyl-CoA (R04432, EC 1.3.8.1). Catalysed by butyryl-CoA dehydrogenase: ABTJ_03705.
* 3-Oxopropanoate => Acetyl-CoA. 3-Oxopropanoate + CoA + NAD+ <=> Acetyl-CoA + CO2 + NADH + H+ (R00705, EC 1.2.1.18, 1.2.1.27). Catalysed by malonate-semialdehyde dehydrogenase (acetylating) / methylmalonate-semialdehyde dehydrogenase: ABTJ_01098, ABTJ_01284, ABTJ_03708.
* 3-Oxopropanoate => Acetyl-CoA. 3-Oxopropanoate + CoA + NADP+ <=> Acetyl-CoA + CO2 + NADPH + H+ (R00706, EC 1.2.1.18). Catalysed by malonate-semialdehyde dehydrogenase (acetylating) / methylmalonate-semialdehyde dehydrogenase: ABTJ_01098, ABTJ_01284, ABTJ_03708.
* Dihydrolipoylprotein => Lipoylprotein. Dihydrolipoylprotein + NAD+ <=> Lipoylprotein + NADH + H+ (R03815, EC 1.8.1.4). Catalysed by dihydrolipoyl dehydrogenase: ABTJ_00519, ABTJ_00758, ABTJ_01970.
* D-Ribose 5-phosphate <=> 5-Phospho-alpha-D-ribose 1-diphosphate. ATP + D-Ribose 5-phosphate <=> AMP + 5-Phospho-alpha-D-ribose 1-diphosphate (R01049, EC 2.7.6.1). Catalysed by ribose-phosphate pyrophosphokinase: ABTJ_01837, ABTJ_02983.
* 2-Oxoglutarate <=> L-Glutamate. L-Glutamate + NADP+ + H2O <=> 2-Oxoglutarate + Ammonia + NADPH + H+ (R00248, EC 1.4.1.3). Catalysed by glutamate dehydrogenase (NAD(P)+): ABTJ_00357.
* Pyruvate => Acetyl-CoA. Pyruvate + CoA + NAD+ <=> Acetyl-CoA + CO2 + NADH + H+ (R00209, EC 1.2.1.104). Catalysed by pyruvate dehydrogenase E1 component: ABTJ_00153; dihydrolipoyl dehydrogenase: ABTJ_00519, ABTJ_00758, ABTJ_01970; pyruvate dehydrogenase E2 component (dihydrolipoyllysine-residue acetyltransferase): ABTJ_00154, ABTJ_01971.
* Butanoyl-CoA => Crotonoyl-CoA. Butanoyl-CoA + FAD <=> FADH2 + Crotonoyl-CoA (R01175, EC 1.3.8.1). Catalysed by butyryl-CoA dehydrogenase: ABTJ_03705.
* (S)-3-Hydroxybutanoyl-CoA <=> Acetoacetyl-CoA. (S)-3-Hydroxybutanoyl-CoA + NADP+ <=> Acetoacetyl-CoA + NADPH + H+ (R01976, EC 1.1.1.157). Catalysed by 3-hydroxybutyryl-CoA dehydrogenase: ABTJ_02319, ABTJ_02364.
* D-Glyceraldehyde 3-phosphate => 3-Phospho-D-glycerate. D-Glyceraldehyde 3-phosphate + NADP+ + H2O <=> 3-Phospho-D-glycerate + NADPH + H+ (R01058, EC 1.2.1.9). Catalysed by glyceraldehyde-3-phosphate dehydrogenase (NADP+): ABTJ_03286.
* 2-Oxoglutarate => Succinyl-CoA. 2-Oxoglutarate + CoA + NAD+ <=> Succinyl-CoA + CO2 + NADH + H+ (R08549, EC 1.2.1.105). Catalysed by 2-oxoglutarate dehydrogenase E1 component: ABTJ_00756; dihydrolipoyl dehydrogenase: ABTJ_00519, ABTJ_00758, ABTJ_01970; 2-oxoglutarate dehydrogenase E2 component (dihydrolipoamide succinyltransferase): ABTJ_00757.
* alpha-D-Glucose 6-phosphate <=> beta-D-Fructose 6-phosphate (R02740, EC 5.3.1.9). Catalysed by glucose-6-phosphate isomerase: ABTJ_03745.
* L-Serine => Ammonia + Pyruvate. L-Serine <=> Pyruvate + Ammonia (R00220, EC 4.3.1.17, 4.3.1.19). Catalysed by L-serine dehydratase: ABTJ_02373; threonine dehydratase: ABTJ_00671, ABTJ_01682.
* D-Gluconic acid => 6-Phospho-D-gluconate. ATP + D-Gluconic acid <=> ADP + 6-Phospho-D-gluconate (R01737, EC 2.7.1.12). Catalysed by gluconokinase: ABTJ_03287.
* Formaldehyde => Formate. S-Formylglutathione + H2O <=> Formate + Glutathione (R00527, EC 3.1.2.12). Catalysed by S-formylglutathione hydrolase: ABTJ_03130, ABTJ_p2067.
* Formaldehyde => Formate. S-(Hydroxymethyl)glutathione + NAD+ <=> S-Formylglutathione + NADH + H+ (R06983, EC 1.1.1.284). Catalysed by S-(hydroxymethyl)glutathione dehydrogenase / alcohol dehydrogenase: ABTJ_01898, ABTJ_p2068.

## Modules complete in this genome
* Serine biosynthesis, glycerate-3P => serine (M00020)
* Cysteine biosynthesis, serine => cysteine (M00021)
* Citrate cycle, first carbon oxidation, oxaloacetate => 2-oxoglutarate (M00010)
* Citrate cycle, second carbon oxidation, 2-oxoglutarate => oxaloacetate (M00011)
* Glyoxylate cycle (M00012)
* PRPP biosynthesis, ribose-5P => PRPP (M00005)
* Pentose phosphate pathway, non-oxidative phase, fructose-6P => ribose-5P (M00007)
* Citrate cycle (TCA cycle, Krebs cycle) (M00009)
* Phosphate acetyltransferase-acetate kinase pathway, acetyl-CoA => acetate (M00579)
* CAM (Crassulacean acid metabolism), dark (M00168)
* Pyruvate oxidation, pyruvate => acetyl-CoA (M00307)
* Methylcitrate cycle (M00982)
